iNF517_standlized (Lactobacillus_reuteri_MM41A_GEM): Transport
Organism: Lactococcus cremoris subsp. cremoris MG1363
71 reactions and 75 genes.
The model file names no subsystems; reactions are grouped by the subsystem or pathway that their identifiers have in BiGG, VMH, KEGG or MetaCyc, so a group may be only a fragment of its pathway.

1. 2 hydroxy 3 methylbutanoate transport (2H3MBt)
   2 hydroxy 3 methyl butanoate [cytosol] + H+ [cytosol] => 2 hydroxy 3 methyl butanoate [extracellular space] + H+ [extracellular space]

2. 2 hydroxy 3 methylpentanoate transport (2H3MPt)
   2 hydroxy 3 methyl pentanoate [cytosol] + H+ [cytosol] => 2 hydroxy 3 methyl pentanoate [extracellular space] + H+ [extracellular space]

3. L 2 hydroxycaproate transport (2HXICt)
   L 2 hydroxyisocaproate [cytosol] + H+ [cytosol] <=> L 2 hydroxyisocaproate [extracellular space] + H+ [extracellular space]

4. 3 methylbutanal transport (3MBALt)
   3 methylbutanal [cytosol] <=> 3 methylbutanal [extracellular space]

5. 3 methylbutanoic acid transport H symport (3MBAt6)
   3 methylbutanoic acid [cytosol] + H+ [cytosol] <=> 3 methylbutanoic acid [extracellular space] + H+ [extracellular space]

6. N acetylgalactosamine PTS (ACGALpts)
   N Acetyl D galactosamine [extracellular space] + Phosphoenolpyruvate [cytosol] => N Acetyl D galactosamine 6 phosphate C8H16NO9P [cytosol] + Pyruvate [cytosol]
   Genes: LLMG_RS00670 and LLMG_RS00675

7. N-Acetyl-D-glucosamine transport via PEP:Pyr PTS (ACGApts)
   N-Acetyl-D-glucosamine [extracellular space] + Phosphoenolpyruvate [cytosol] => N-Acetyl-D-glucosamine 6-phosphate [cytosol] + Pyruvate [cytosol]
   Genes: (LLMG_RS00670 and LLMG_RS00675) or (LLMG_RS00670 and LLMG_RS00675)

8. R acetoin diffusion (ACTNdiff)
   R Acetoin [extracellular space] <=> R Acetoin [cytosol]

9. 2 Aminoethyl phosphonate AEP transport via ABC system (AEPabc)
   2 Aminoethyl phosphonate [extracellular space] + ATP [cytosol] + H2O [cytosol] => 2 Aminoethyl phosphonate [cytosol] + ADP [cytosol] + H+ [cytosol] + Phosphate [cytosol]
   Genes: (LLMG_RS01620 and LLMG_RS01625 and LLMG_RS01635) or (LLMG_RS01620 and LLMG_RS01625 and LLMG_RS01630)

10. D-alanine transport via proton symport (DALAt2r)
   D-Alanine [extracellular space] + H+ [extracellular space] <=> D-Alanine [cytosol] + H+ [cytosol]
   Genes: LLMG_RS01925 or LLMG_RS01930

11. Arginineornithine antiporter (ARGORNt3)
   L-Arginine [extracellular space] + L Ornithine [cytosol] <=> L-Arginine [cytosol] + L Ornithine [extracellular space]
   Genes: LLMG_RS11565 or LLMG_RS11585

12. L asparagine reversible transport via proton symport (ASNt2r)
   L-Asparagine [extracellular space] + H+ [extracellular space] => L-Asparagine [cytosol] + H+ [cytosol]

13. L aspartate reversible transport via proton symport (ASPt2r)
   L-Aspartate [extracellular space] + H+ [extracellular space] => L-Aspartate [cytosol] + H+ [cytosol]

14. ATP synthase three protons for one ATP (ATPS3r)
   ADP [cytosol] + 3 H+ [extracellular space] + Phosphate [cytosol] <=> ATP [cytosol] + H2O [cytosol] + 2 H+ [cytosol]
   Genes: LLMG_RS09760 and LLMG_RS09750 and LLMG_RS09740 and LLMG_RS09730 and LLMG_RS09735 and LLMG_RS09745 and LLMG_RS09755 and LLMG_RS09765

15. R R  butanediol transport (BTDt_RR)
   R R 2 3 Butanediol [cytosol] <=> R R 2 3 Butanediol [extracellular space]

16. Benzaldehyde transport (BZALt)
   Benzaldehyde [cytosol] <=> Benzaldehyde [extracellular space]

17. Methanethiol diffusion (CH4St)
   Methanethiol [extracellular space] <=> Methanethiol [cytosol]

18. Choline transport via ABC system (CHLabc)
   ATP [cytosol] + Choline [extracellular space] + H2O [cytosol] => ADP [cytosol] + Choline [cytosol] + H+ [cytosol] + Phosphate [cytosol]
   Genes: LLMG_RS08550 and LLMG_RS08555

19. Citrate transport out via proton antiport (CITt3)
   Citrate [cytosol] + H+ [extracellular space] => Citrate [extracellular space] + H+ [cytosol] Closed in the default model.

20. Dihydroxyacetone transport via facilitated diffusion (DHAt)
   Dihydroxyacetone [extracellular space] <=> Dihydroxyacetone [cytosol]

21. Diacetyl diffusion (DIACTt)
   Diacetyl [cytosol] <=> Diacetyl [extracellular space]

22. Deoxyribose transport in via proton symporter (DRIBt2)
   Deoxyribose [extracellular space] + H+ [extracellular space] => Deoxyribose [cytosol] + H+ [cytosol]

23. Iron (III) transport via ABC system (FE3abc), EC 3.6.3.30
   ATP [cytosol] + Iron (Fe3+) [extracellular space] + H2O [cytosol] => ADP [cytosol] + Iron (Fe3+) [cytosol] + H+ [cytosol] + Phosphate [cytosol]
   Genes: LLMG_RS01795 and LLMG_RS01785 and LLMG_RS01790 and LLMG_RS01800

24. Iron (II) transport via ABC system (FE2abc)
   ATP [cytosol] + Fe2+ [extracellular space] + H2O [cytosol] => ADP [cytosol] + Fe2+ [cytosol] + H+ [cytosol] + Phosphate [cytosol]
   Genes: LLMG_RS01055

25. Folate transport via proton simport (FOLt)
   Folate [extracellular space] + H+ [extracellular space] <=> Folate [cytosol] + H+ [cytosol]

26. Formate transport in via proton symport (FORt2)
   Formate [extracellular space] + H+ [extracellular space] <=> Formate [cytosol] + H+ [cytosol]

27. D-fructose transport via PEP:Pyr PTS (FRUpts)
   D-Fructose [extracellular space] + Phosphoenolpyruvate [cytosol] => D-Fructose 1-phosphate [cytosol] + Pyruvate [cytosol]
   Genes: (LLMG_RS00670 and LLMG_RS07900 and LLMG_RS00675) or (LLMG_RS00670 and (LLMG_RS03765 or LLMG_RS03760 or LLMG_RS03755) and LLMG_RS00675)

28. Galactitol transport via PEP:Pyr PTS (GALTpts)
   Galactitol [extracellular space] + Phosphoenolpyruvate [cytosol] => Galactitol 1-phosphate [cytosol] + Pyruvate [cytosol]
   Genes: LLMG_RS00670 and LLMG_RS00675

29. D galactose transport in via proton symport (GALt2)
   D-Galactose [extracellular space] + H+ [extracellular space] => D-Galactose [cytosol] + H+ [cytosol]
   Genes: LLMG_RS11220

30. D gluconate transport via proton symport (GLCNt2ir)
   D Gluconate [extracellular space] + H+ [extracellular space] <=> D Gluconate [cytosol] + H+ [cytosol]
   Genes: LLMG_RS12395

31. D-glucose transport via PEP:Pyr PTS (GLCpts)
   D-Glucose [extracellular space] + Phosphoenolpyruvate [cytosol] => D-Glucose 6-phosphate [cytosol] + Pyruvate [cytosol]
   Genes: LLMG_RS00670 and (LLMG_RS03765 or LLMG_RS03760 or LLMG_RS03755) and LLMG_RS00675

32. L-glutamine transport via ABC system (GLNabc), EC 3.6.3.21
   ATP [cytosol] + L-Glutamine [extracellular space] + H2O [cytosol] => ADP [cytosol] + L-Glutamine [cytosol] + H+ [cytosol] + Phosphate [cytosol]
   Genes: LLMG_RS09715 and LLMG_RS09720

33. L-glutamate transport via ABC system (GLUabc), EC 3.6.3.21
   ATP [cytosol] + L-Glutamate [extracellular space] + H2O [cytosol] => ADP [cytosol] + L-Glutamate [cytosol] + H+ [cytosol] + Phosphate [cytosol]
   Genes: LLMG_RS09920 and LLMG_RS09915

34. Glycine betaine transport via ABC system (GLYBabc)
   ATP [cytosol] + Glycine betaine [extracellular space] + H2O [cytosol] => ADP [cytosol] + Glycine betaine [cytosol] + H+ [cytosol] + Phosphate [cytosol]
   Genes: (LLMG_RS08550 and LLMG_RS08555) or (LLMG_RS05325 and LLMG_RS05330)

35. Glycerol-3-phosphate : phosphate antiporter (GLYC3Pt6)
   Glycerol 3-phosphate [extracellular space] + Phosphate [cytosol] => Glycerol 3-phosphate [cytosol] + Phosphate [extracellular space]
   Genes: LLMG_RS02750

36. H2s transport (diffusion) (H2St1)
   Hydrogen sulfide [cytosol] <=> Hydrogen sulfide [extracellular space]

37. L histidine reversible transport via proton symport (HISt2r)
   H+ [extracellular space] + L-Histidine [extracellular space] => H+ [cytosol] + L-Histidine [cytosol]

38. L isoleucine reversible transport via proton symport (ILEt2r)
   H+ [extracellular space] + L-Isoleucine [extracellular space] <=> H+ [cytosol] + L-Isoleucine [cytosol]
   Genes: LLMG_RS03390

39. Inosine transport in via proton symport (INSt2)
   H+ [extracellular space] + Inosine [extracellular space] <=> H+ [cytosol] + Inosine [cytosol]

40. L leucine reversible transport via proton symport (LEUt2r)
   H+ [extracellular space] + L-Leucine [extracellular space] <=> H+ [cytosol] + L-Leucine [cytosol]
   Genes: LLMG_RS03390

41. Maltose transport via ABC system (MALTabc), EC 3.6.3.19
   ATP [cytosol] + H2O [cytosol] + Maltose [extracellular space] => ADP [cytosol] + H+ [cytosol] + Maltose [cytosol] + Phosphate [cytosol]
   Genes: LLMG_RS03815 and LLMG_RS03810 and LLMG_RS03820

42. L malate reversible transport via proton symport (MALt2r)
   H+ [extracellular space] + L-Malate [extracellular space] => H+ [cytosol] + L-Malate [cytosol]
   Genes: LLMG_RS08245

43. D-mannose transport via PEP:Pyr PTS (MANpts)
   D-Mannose [extracellular space] + Phosphoenolpyruvate [cytosol] => D-Mannose 6-phosphate [cytosol] + Pyruvate [cytosol]
   Genes: LLMG_RS00670 and (LLMG_RS03765 or LLMG_RS03760 or LLMG_RS03755) and LLMG_RS00675

44. D-methionine transport via ABC system (METDabc)
   ATP [cytosol] + H2O [cytosol] + D-Methionine [extracellular space] => ADP [cytosol] + H+ [cytosol] + D-Methionine [cytosol] + Phosphate [cytosol]
   Genes: (LLMG_RS01755 and LLMG_RS01760 and LLMG_RS01735) or (LLMG_RS01755 and LLMG_RS01760 and LLMG_RS01740) or (LLMG_RS01755 and LLMG_RS01760 and LLMG_RS01730) or (LLMG_RS01755 and LLMG_RS01760 and LLMG_RS01750)

45. L-methionine transport via ABC system (METabc)
   ATP [cytosol] + H2O [cytosol] + L-Methionine [extracellular space] => ADP [cytosol] + H+ [cytosol] + L-Methionine [cytosol] + Phosphate [cytosol]
   Genes: (LLMG_RS01755 and LLMG_RS01760 and LLMG_RS01730) or (LLMG_RS01755 and LLMG_RS01760 and LLMG_RS01740) or (LLMG_RS01755 and LLMG_RS01760 and LLMG_RS01735) or (LLMG_RS01755 and LLMG_RS01760 and LLMG_RS01750)

46. Mannitol transport via PEP:Pyr PTS (MNLpts)
   D-Mannitol [extracellular space] + Phosphoenolpyruvate [cytosol] => D-Mannitol 1-phosphate [cytosol] + Pyruvate [cytosol]
   Genes: LLMG_RS00670 and LLMG_RS00140 and LLMG_RS00150 and LLMG_RS00675

47. Manganese transport via ABC system (MNabc), EC 3.6.3.35
   ATP [cytosol] + H2O [cytosol] + Manganese [extracellular space] => ADP [cytosol] + H+ [cytosol] + Manganese [cytosol] + Phosphate [cytosol]
   Genes: LLMG_RS05775 and LLMG_RS05770 and LLMG_RS05780

48. Phenylethylalcohol transport (PEAt)
   Phenylethyl alcohol [cytosol] <=> Phenylethyl alcohol [extracellular space]

49. L phenylalanine reversible transport via proton symport (PHEt2r)
   H+ [extracellular space] + L-Phenylalanine [extracellular space] <=> H+ [cytosol] + L-Phenylalanine [cytosol]

50. Phosphate transport via ABC system (PIabc), EC 3.6.3.27
   ATP [cytosol] + H2O [cytosol] + Phosphate [extracellular space] => ADP [cytosol] + H+ [cytosol] + 2 Phosphate [cytosol]
   Genes: LLMG_RS09510 and LLMG_RS09500 and LLMG_RS09490 and LLMG_RS09495 and LLMG_RS09505 and LLMG_RS09515

51. Diphosphate transport in via ABC system (PPIabc)
   ATP [cytosol] + H2O [cytosol] + Diphosphate [extracellular space] => ADP [cytosol] + H+ [cytosol] + Phosphate [cytosol] + Diphosphate [cytosol]
   Genes: LLMG_RS09510 and LLMG_RS09500 and LLMG_RS09490 and LLMG_RS09495 and LLMG_RS09505 and LLMG_RS09515

52. Putrescine transport via ABC system (PTRCabc), EC 3.6.3.31
   ATP [cytosol] + H2O [cytosol] + Putrescine [extracellular space] => ADP [cytosol] + H+ [cytosol] + Phosphate [cytosol] + Putrescine [cytosol]
   Genes: LLMG_RS06720 and LLMG_RS06730 and LLMG_RS06725 and LLMG_RS06715

53. Riboflavin transport in via proton symport (RIBFLVt2)
   H+ [extracellular space] + Riboflavin [extracellular space] => H+ [cytosol] + Riboflavin [cytosol]

54. D-ribose transport via ABC system (RIBabc), EC 3.6.3.17
   ATP [cytosol] + H2O [cytosol] + D-Ribose [extracellular space] => ADP [cytosol] + H+ [cytosol] + Phosphate [cytosol] + D-Ribose [cytosol]
   Genes: LLMG_RS04065 and LLMG_RS04060 and LLMG_RS04070

55. D-serine transport via proton symport (DSERt2)
   H+ [extracellular space] + D-Serine [extracellular space] <=> H+ [cytosol] + D-Serine [cytosol]
   Genes: LLMG_RS01925 or LLMG_RS01930

56. L serine reversible transport via proton symport (SERt2r)
   H+ [extracellular space] + L-Serine [extracellular space] <=> H+ [cytosol] + L-Serine [cytosol]

57. Sulfate transport in via proton symport (SO4t2)
   H+ [extracellular space] + Sulfate [extracellular space] => H+ [cytosol] + Sulfate [cytosol]
   Genes: LLMG_RS00350

58. Spermidine transport via ABC system (SPMDabc), EC 3.6.3.31
   ATP [cytosol] + H2O [cytosol] + Spermidine [extracellular space] => ADP [cytosol] + H+ [cytosol] + Phosphate [cytosol] + Spermidine [cytosol]
   Genes: LLMG_RS06720 and LLMG_RS06730 and LLMG_RS06725 and LLMG_RS06715

59. Sucrose transport via PEP:Pyr PTS (SUCpts)
   Phosphoenolpyruvate [cytosol] + Sucrose [extracellular space] => Pyruvate [cytosol] + Sucrose 6-phosphate [cytosol]
   Genes: (LLMG_RS00670 and LLMG_RS00675) or (LLMG_RS00670 and LLMG_RS07195 and LLMG_RS00675)

60. Thymidine transport in via proton symport (THMDt2)
   H+ [extracellular space] + Thymidine [extracellular space] => H+ [cytosol] + Thymidine [cytosol]

61. Thiamine transport via ABC system (THMabc)
   ATP [cytosol] + H2O [cytosol] + Thiamin [extracellular space] => ADP [cytosol] + H+ [cytosol] + Phosphate [cytosol] + Thiamin [cytosol]

62. L threonine reversible transport via proton symport (THRt2r)
   H+ [extracellular space] + L-Threonine [extracellular space] <=> H+ [cytosol] + L-Threonine [cytosol]

63. Trehalose transport via PEP:Pyr PTS (TREpts), EC 2.7.1.69
   Phosphoenolpyruvate [cytosol] + Trehalose [extracellular space] => Pyruvate [cytosol] + Alpha,alpha'-Trehalose 6-phosphate [cytosol]
   Genes: LLMG_RS00670 and LLMG_RS02305 and LLMG_RS00675

64. L tryptophan reversible transport via proton symport (TRPt2r)
   H+ [extracellular space] + L-Tryptophan [extracellular space] <=> H+ [cytosol] + L-Tryptophan [cytosol]

65. L tyrosine reversible transport via proton symport (TYRt2r)
   H+ [extracellular space] + L-Tyrosine [extracellular space] <=> H+ [cytosol] + L-Tyrosine [cytosol]

66. Uracil transport in via proton symport (URAt2)
   H+ [extracellular space] + Uracil [extracellular space] => H+ [cytosol] + Uracil [cytosol]
   Genes: LLMG_RS04555

67. L valine reversible transport via proton symport (VALt2r)
   H+ [extracellular space] + L-Valine [extracellular space] <=> H+ [cytosol] + L-Valine [cytosol]
   Genes: LLMG_RS03390

68. Xanthine transport in via proton symport (XANt2)
   H+ [extracellular space] + Xanthine [extracellular space] => H+ [cytosol] + Xanthine [cytosol]
   Genes: LLMG_RS06815

69. Zinc transport via ABC system (ZNabc), EC 3.6.3.5
   ATP [cytosol] + H2O [cytosol] + Zinc [extracellular space] => ADP [cytosol] + H+ [cytosol] + Phosphate [cytosol] + Zinc [cytosol]
   Genes: LLMG_RS12030 and LLMG_RS12025 and LLMG_RS12035

70. L-proline transport via ABC system (PROabc)
   ATP [cytosol] + H2O [cytosol] + L-Proline [extracellular space] => ADP [cytosol] + H+ [cytosol] + Phosphate [cytosol] + L-Proline [cytosol]
   Genes: LLMG_RS05325 and LLMG_RS05330

71. L proline transport out via proton antiport (PROt3)
   H+ [extracellular space] + L-Proline [cytosol] => H+ [cytosol] + L-Proline [extracellular space]

Genes: LLMG_RS00670, LLMG_RS00675, LLMG_RS01620, LLMG_RS01625, LLMG_RS01635, LLMG_RS01630, LLMG_RS01925, LLMG_RS01930, LLMG_RS11565, LLMG_RS11585, LLMG_RS09760, LLMG_RS09750, LLMG_RS09740, LLMG_RS09730, LLMG_RS09735, LLMG_RS09745, LLMG_RS09755, LLMG_RS09765, LLMG_RS08550, LLMG_RS08555, LLMG_RS01795, LLMG_RS01785, LLMG_RS01790, LLMG_RS01800, LLMG_RS01055, LLMG_RS07900, LLMG_RS03765, LLMG_RS03760, LLMG_RS03755, LLMG_RS11220, LLMG_RS12395, LLMG_RS09715, LLMG_RS09720, LLMG_RS09920, LLMG_RS09915, LLMG_RS05325, LLMG_RS05330, LLMG_RS02750, LLMG_RS03390, LLMG_RS03815, LLMG_RS03810, LLMG_RS03820, LLMG_RS08245, LLMG_RS01755, LLMG_RS01760, LLMG_RS01735, LLMG_RS01740, LLMG_RS01730, LLMG_RS01750, LLMG_RS00140, LLMG_RS00150, LLMG_RS05775, LLMG_RS05770, LLMG_RS05780, LLMG_RS09510, LLMG_RS09500, LLMG_RS09490, LLMG_RS09495, LLMG_RS09505, LLMG_RS09515, LLMG_RS06720, LLMG_RS06730, LLMG_RS06725, LLMG_RS06715, LLMG_RS04065, LLMG_RS04060, LLMG_RS04070, LLMG_RS00350, LLMG_RS07195, LLMG_RS02305, LLMG_RS04555, LLMG_RS06815, LLMG_RS12030, LLMG_RS12025, LLMG_RS12035